One subsystem of Path2Models BMID000000141013, a genome-scale metabolic model of Yersinia pestis bv. Antiqua (strain Antiqua): 8 reactions and 4 genes.
The model assigns no subsystems; reactions are grouped by the KEGG pathway of their KEGG reaction, so a group may be only a fragment of its pathway. Arrows are two-way because the pipeline did not curate directions.

reaction | equation | compartment | EC | gene rule | PMID
4-carboxymethylenebut-2-en-4-olide lactonohydrolase | H2O + trans-dienelactone ⇌ H(+) + maleylacetate | intracellular | 3.1.1.45 | YPA_0237 or MetaCyc_GHZU_256_MONOMER | -
4-Carboxymethylenebut-2-en-4-olide lactonohydrolase | H2O + 4-carboxylatomethylenebut-2-en-4-olide ⇌ H(+) + maleylacetate | intracellular | 3.1.1.45 | YPA_0237 or MetaCyc_GHZU_256_MONOMER | -
4-carboxymethylenebut-2-en-4-olide lactonohydrolase | H2O + 2,5-dichloro-trans-dienelactone ⇌ H(+) + 2,5-dichloro-4-oxohex-2-enedioate(2-) | intracellular | 3.1.1.45 | YPA_0237 | -
benzene,NADH:oxygene 1,2-oxidoreductase | H(+) + NADH(2-) + benzene + dioxygen ⇌ cis-1,2-dihydrobenzene-1,2-diol + NAD(+) | intracellular | 1.14.12.3 | YPA_0338 | -
R05511 | H2O + cis-2-chloro-4-carboxylatomethylenebut-2-en-1,4-olide ⇌ H(+) + 2-chloromaleylacetate | intracellular | 3.1.1.45 | YPA_0237 | -
Protoanemonin lactonohydrolase | H2O + protoanemonin ⇌ H(+) + cis-Acetylacrylate | intracellular | 3.1.1.45 | YPA_0237 | -
2,3,5-trichlorodienelactone lactonohydrolase | H2O + 2,3,5-Trichlorodienelactone ⇌ H(+) + 2,3,5-trichloromaleylacetic acid | intracellular | 3.1.1.45 | YPA_0237 | -
Chloroacetic acid halidohydrolase | H(+) + glycolate + Cl(-) ⇌ chloroacetate + H2O | intracellular | 3.8.1.10, 3.8.1.2, 3.8.1.3, 3.8.1.9 | MetaCyc_GHZU_2704_MONOMER | -

Genes: YPA_0237, MetaCyc_GHZU_256_MONOMER, YPA_0338, MetaCyc_GHZU_2704_MONOMER

Subsystem: Chlorocyclohexane and chlorobenzene degradation